Pyruvate metabolism in an organism or community that the file does not name
Subsystem of E. coli iJR904 (bioasp/meneco-pp), a genome-scale metabolic model of an organism or community that the file does not name. It holds 8 reactions.
The model file names no subsystems; reactions are grouped by the subsystem or pathway that their identifiers have in BiGG, VMH, KEGG or MetaCyc, so a group may be only a fragment of its pathway.

reaction | equation | compartment | EC | gene rule | PMID
Acetate kinase | Acetate + ATP C10H12N5O13P3 ⇌ ADP C10H12N5O10P2 + Acetyl phosphate | cytosol | 2.7.2.1, 2.7.2.15 | - | -
Phosphotransacetylase | Acetyl-CoA + Phosphate ⇌ Acetyl phosphate + Coenzyme A | cytosol | 2.3.1.8 | - | -
Acetyl-CoA synthetase | Acetate + ATP C10H12N5O13P3 + Coenzyme A → Diphosphate + AMP C10H12N5O7P + Acetyl-CoA | cytosol | 6.2.1.1 | - | -
Acetaldehyde dehydrogenase (acetylating) | Acetaldehyde + Coenzyme A + Nicotinamide adenine dinucleotide ⇌ H+ + Acetyl-CoA + Nicotinamide adenine dinucleotide - reduced | cytosol | 1.2.1.10 | - | -
Alcohol dehydrogenase (ethanol) | Ethanol + Nicotinamide adenine dinucleotide ⇌ H+ + Acetaldehyde + Nicotinamide adenine dinucleotide - reduced | cytosol | 1.1.1.1, 1.1.1.71 | - | -
Formate-hydrogen lyase | Formate + H+ → CO2 + Hydrogen | cytosol | - | - | -
D-lactate dehydrogenase | lac-D + Nicotinamide adenine dinucleotide ⇌ Pyruvate + H+ + Nicotinamide adenine dinucleotide - reduced | cytosol | 1.1.1.28 | - | -
Oxaloacetate decarboxylase | H+ + Oxaloacetate → Pyruvate + CO2 | cytosol | 1.1.1.38, 1.1.1.40, 4.1.1.3 | - | -